Cofactor and Prosthetic Group Biosynthesis in an organism or community that the file does not name
Subsystem of SRR9220508.asm1 (Gibbons-Lab/2021_microbiome_course_data), a genome-scale metabolic model of an organism or community that the file does not name. It holds 160 reactions and 183 genes.
The model file names no subsystems; reactions are grouped by the subsystem or pathway that their identifiers have in BiGG, VMH, KEGG or MetaCyc, so a group may be only a fragment of its pathway.

- 4-aminobenzoyl-glutamate + H2O ⇌ 4-Aminobenzoate + L-Glutamate in the cytosol. P-aminobenzoyl-glutamate hydrolase, encoded by k141_28_97 and k141_28_98.
- 4-Aminobenzoate + 6-hydroxymethyl-dihydropterin pyrophosphate → Dihydropteroate + Diphosphate in the cytosol. Dihydropteroate synthase (EC 2.5.1.15), encoded by k141_157_91. Rhea 19949, 19950; KEGG R03067; MetaNetX MNXR140085.
- ATP + Dihydropteroate + L-Glutamate → ADP + 7,8-Dihydrofolate + H+ + Phosphate in the cytosol. Dihydrofolate synthase (EC 6.3.2.12, 6.3.2.17), encoded by k141_136_121. Rhea 23584, 23585; KEGG R02237; MetaNetX MNXR140043.
- 7,8-Dihydrofolate + H+ + NADPH ⇌ NADP+ + 5,6,7,8-Tetrahydrofolate in the cytosol. Dihydrofolate reductase (EC 1.5.1.3), encoded by k141_125_24 or k141_129_224 or k141_136_35 or k141_157_91 or k141_80_344. Rhea 15009, 15010; KEGG R00939; MetaNetX MNXR97401.
- ATP + L-Cysteine + L-Glutamate → ADP + Gamma-L-Glutamyl-L-cysteine + H+ + Phosphate in the cytosol. Gamma-glutamylcysteine synthetase (EC 6.3.2.2), encoded by k141_80_479. Rhea 13285, 13286; KEGG R00894; MetaNetX MNXR100074.
- ATP + Gamma-L-Glutamyl-L-cysteine + Glycine → ADP + Reduced glutathione + H+ + Phosphate in the cytosol. Glutathione synthetase (EC 6.3.2.3), encoded by k141_80_202. Rhea 13557, 13558; KEGG R00497; MetaNetX MNXR100450.
- Formaldehyde + Reduced glutathione ⇌ Hydroxymethylglutathione in the cytosol. Formaldehyde glutathione ligase (spontaneous) (EC 4.4.1.22), spontaneous (no gene). Rhea 22488, 22489; KEGG R06982; MetaNetX MNXR99239.
- Hydroxymethylglutathione + NAD+ ⇌ S-Formylglutathione + H+ + NADH in the cytosol. Formaldehyde dehydrogenase (EC 1.1.1.284), encoded by k141_167_133. Rhea 19985, 19986; KEGG R06983; MetaNetX MNXR99237.
- S-Formylglutathione + H2O → Formate + Reduced glutathione + H+ in the cytosol. S-Formylglutathione hydralase (EC 3.1.2.12), encoded by k141_111_98 or k141_167_134. Rhea 14961, 14962; KEGG R00527; MetaNetX MNXR104357.
- Oxidized glutathione + H+ + NADPH ⇌ 2 Reduced glutathione + NADP+ in the cytosol. Glutathione oxidoreductase (EC 1.8.1.7), encoded by k141_108_83 or k141_30_32 or k141_86_27 or (k141_30_32 and k141_65_27). Rhea 11740, 11741; KEGG R00115; MetaNetX MNXR100098.
- ATP + L-Glutamate + TRNA (Glu) → AMP + L-Glutamyl-tRNA(Glu) + Diphosphate in the cytosol. Glutamyl-tRNA synthetase (EC 6.1.1.17, 6.1.1.24), encoded by k141_136_54 or k141_86_87. KEGG R05578; MetaNetX MNXR100295.
- L-Glutamyl-tRNA(Glu) + H+ + NADPH → L-Glutamate 1-semialdehyde + NADP+ + TRNA (Glu) in the cytosol. Glutamyl-tRNA reductase (EC 1.2.1.70), encoded by k141_78_20. KEGG R04109; MetaNetX MNXR100294.
- L-Glutamate 1-semialdehyde ⇌ 5-Amino-4-oxopentanoate in the cytosol. Glutamate-1-semialdehyde aminotransferase (EC 5.4.3.8), encoded by k141_129_326. Rhea 14265, 14266; KEGG R02272; MetaNetX MNXR99850.
- 2 5-Amino-4-oxopentanoate → 2 H2O + H+ + Porphobilinogen in the cytosol. Porphobilinogen synthase (EC 4.2.1.24), encoded by k141_167_124. Rhea 24064, 24065; KEGG R00036; MetaNetX MNXR103095.
- H2O + 4 Porphobilinogen → Hydroxymethylbilane + 4 Ammonium in the cytosol. Hydroxymethylbilane synthase (EC 2.5.1.61, 4.3.1.8), encoded by k141_94_50. Rhea 13185, 13186; KEGG R00084; MetaNetX MNXR100658.
- Hydroxymethylbilane → H2O + Uroporphyrinogen III in the cytosol. Uroporphyrinogen-III synthase (EC 4.2.1.75), encoded by k141_30_165 or k141_94_51. Rhea 18965, 18966; KEGG R03165; MetaNetX MNXR105139.
- 2 S-Adenosyl-L-methionine + Uroporphyrinogen III → 2 S-Adenosyl-L-homocysteine + Dihydrosirohydrochlorin + H+ in the cytosol. Uroporphyrinogen methyltransferase (EC 2.1.1.107), encoded by k141_30_165 or k141_94_52. Rhea 32459, 32460; KEGG R03194; MetaNetX MNXR105137.
- Dihydrosirohydrochlorin + NAD+ → H+ + NADH + Sirohydrochlorin in the cytosol. Sirohydrochlorin dehydrogenase (NAD) (EC 1.3.1.76), encoded by k141_30_165. Rhea 15613, 15614; KEGG R03947; MetaNetX MNXR104373.
- Fe2+ + Sirohydrochlorin → 3 H+ + Siroheme in the cytosol. Sirohydrochlorin ferrochelatase (EC 4.99.1.4), encoded by k141_30_165. Rhea 24360, 24361; KEGG R02864; MetaNetX MNXR104375.
- 4 H+ + Uroporphyrinogen III → 4 CO2 + Coproporphyrinogen III in the cytosol. Uroporphyrinogen decarboxylase (uroporphyrinogen III) (EC 4.1.1.37), encoded by k141_119_19. Rhea 19865, 19866; KEGG R03197; MetaNetX MNXR105140.
- Coproporphyrinogen III + 2 H+ + O2 → 2 CO2 + 2 H2O + Protoporphyrinogen IX in the cytosol. Coproporphyrinogen oxidase (O2 required) (EC 1.3.3.3), encoded by k141_136_25 or k141_80_194 or (k141_163_8 and k141_80_194). Rhea 18257, 18258; KEGG R03220; MetaNetX MNXR96880.
- 1.5 O2 + Protoporphyrinogen IX → 3 H2O + Protoporphyrin in the cytosol. Protoporphyrinogen oxidase (aerobic) (EC 1.3.3.4), encoded by k141_78_18 or k141_94_1. MetaNetX MNXR103128.
- Fe2+ + Protoporphyrin → 2 H+ + Protoheme in the cytosol. Ferrochelatase (EC 4.99.1.1), encoded by k141_103_3 or k141_136_30 or k141_167_20. Rhea 22584, 22585; KEGG R00310; MetaNetX MNXR99471.
- Farnesyl diphosphate + H2O + Protoheme → Heme O C49H56FeN4O5 + Diphosphate in the cytosol. Heme O synthase (EC 2.5.1.-), encoded by k141_167_66. Rhea 28070, 28071; KEGG R07411; MetaNetX MNXR100596.
- 3 Fumarate + Protoporphyrinogen IX → Protoporphyrin + 3 Succinate in the cytosol. Protoporphyrinogen oxidase (anaerobic) (EC 1.3.3.4), encoded by k141_94_1. MetaNetX MNXR103130.
- 2 S-Adenosyl-L-methionine + Coproporphyrinogen III → 2 CO2 + 2 5'-Deoxyadenosine + 2 L-Methionine + Protoporphyrinogen IX in the cytosol. Oxygen Independent coproporphyrinogen-III oxidase (EC 1.3.98.3, 1.3.99.22), encoded by k141_163_8 or k141_80_194. Rhea 15425, 15426; KEGG R06895; MetaNetX MNXR96881.
- 5'-Deoxyadenosine + H2O → 5'-deoxyribose + Adenine in the cytosol. 5'-deoxyadenosine nuclosidase, encoded by k141_129_331. Rhea 29859, 29860; MetaNetX MNXR95069.
- L-Glutamate + 2-Oxo-3-hydroxy-4-phosphobutanoate ⇌ 2-Oxoglutarate + O-Phospho-4-hydroxy-L-threonine in the cytosol. O-Phospho-4-hydroxy-L-threonine:2-oxoglutarate aminotransferase (EC 2.6.1.52), encoded by k141_166_12. Rhea 16573, 16574; KEGG R05085; MetaNetX MNXR102169.
- 2-Oxoglutarate + H+ + Thiamine diphosphate → CO2 + Succinate semialdehyde-thiamin diphosphate anion in the cytosol. 2-oxoglutarate decarboxylase (EC 4.1.1.71), encoded by k141_136_169. MetaNetX MNXR102244.
- Isochorismate + Succinate semialdehyde-thiamin diphosphate anion → 2-Succinyl-6-hydroxy-2,4-cyclohexadiene-1-carboxylate + Pyruvate + Thiamine diphosphate in the cytosol. 2-succinyl-6-hydroxy-2,4-cyclohexadiene 1-carboxylate synthase, encoded by k141_136_169. MetaNetX MNXR134497.
- 2-Succinyl-6-hydroxy-2,4-cyclohexadiene-1-carboxylate → H2O + O-Succinylbenzoate in the cytosol. O-succinylbenzoate-CoA synthase (EC 4.2.1.113), encoded by k141_136_172. Rhea 10196, 10197; KEGG R04031; MetaNetX MNXR108605.
- ATP + CoA + O-Succinylbenzoate → AMP + Diphosphate + O-Succinylbenzoyl-CoA in the cytosol. O-succinylbenzoate-CoA ligase (EC 6.2.1.26), encoded by k141_129_213 or k141_136_173. Rhea 17009, 17010; KEGG R04030; MetaNetX MNXR104612.
- H+ + O-Succinylbenzoyl-CoA → 1,4-dihydroxy-2-napthoyl-CoA + H2O in the cytosol. 1,4-dihydroxy-2-napthoyl-CoA synthase, encoded by k141_136_171. MetaNetX MNXR97412.
- 1,4-dihydroxy-2-napthoyl-CoA + H2O → CoA + 1,4-Dihydroxy-2-naphthoate + H+ in the cytosol. 1,4-dihydroxy-2-napthoyl-CoA thioesterase, encoded by k141_65_58 or k141_86_143. MetaNetX MNXR97413.
- 1,4-Dihydroxy-2-naphthoate + All-trans-Octaprenyl diphosphate → 2-Demethylmenaquinone 8 + CO2 + H+ + Diphosphate in the cytosol. 1,4-dihydroxy-2-naphthoate octaprenyltransferase, encoded by k141_76_35. MetaNetX MNXR97406.
- 2-Demethylmenaquinone 8 + S-Adenosyl-L-methionine → S-Adenosyl-L-homocysteine + H+ + Menaquinone 8 in the cytosol. S-adenosylmethione:2-demethylmenaquinone methyltransferase, encoded by k141_94_16. MetaNetX MNXR95823.
- L-Aspartate + Menaquinone 8 → H+ + Iminoaspartate + Menaquinol 8 in the cytosol. L-aspartate oxidase, encoded by k141_138_127. Rhea 29191, 29192; MetaNetX MNXR96092.
- Dihydroxyacetone phosphate + Iminoaspartate → 2 H2O + Phosphate + Quinolinate in the cytosol. Quinolinate synthase (EC 2.5.1.72), encoded by k141_86_150. Rhea 25888, 25889; KEGG R04292; MetaNetX MNXR103400.
- 2 H+ + 5-Phospho-alpha-D-ribose 1-diphosphate + Quinolinate → CO2 + Nicotinate D-ribonucleotide + Diphosphate in the cytosol. Nicotinate-nucleotide diphosphorylase (carboxylating) (EC 2.4.2.19), encoded by k141_129_281. Rhea 12733, 12734; KEGG R03348; MetaNetX MNXR101980.
- 1,4-Dihydroxy-2-naphthoate + H+ + All-trans-Octaprenyl diphosphate → 2-Demethylmenaquinol 8 + CO2 + Diphosphate in the cytosol. 1,4-dihydroxy-2-naphthoate octaprenyltransferase (EC 2.5.1.74), encoded by k141_79_63 or k141_80_431. Rhea 30099, 30100; MetaNetX MNXR97408.
- 2-Demethylmenaquinol 8 + S-Adenosyl-L-methionine → S-Adenosyl-L-homocysteine + H+ + Menaquinol 8 in the cytosol. S-adenosylmethione:2-demthylmenaquinole methyltransferase (menaquinone 8) (EC 2.1.1.163), encoded by k141_94_16. Rhea 30063, 30064; MetaNetX MNXR95819.
- O-Succinylbenzoyl-CoA → CoA + 1,4-Dihydroxy-2-naphthoate in the cytosol. Naphthoate synthase (EC 4.1.3.36), encoded by k141_129_212 or k141_136_171. Rhea 15525, 15526; KEGG R04150; MetaNetX MNXR102012.
- Glyceraldehyde 3-phosphate + H+ + Pyruvate → CO2 + 1-deoxy-D-xylulose 5-phosphate in the cytosol. 1-deoxy-D-xylulose 5-phosphate synthase (EC 2.2.1.7), encoded by k141_167_74. Rhea 12605, 12606; KEGG R05636; MetaNetX MNXR97831.
- 1-deoxy-D-xylulose 5-phosphate + H+ + NADPH → 2-C-methyl-D-erythritol 4-phosphate + NADP+ in the cytosol. 1-deoxy-D-xylulose reductoisomerase (EC 1.1.1.267), encoded by k141_129_343. Rhea 13717, 13718; KEGG R05688; MetaNetX MNXR97830.
- 2-C-methyl-D-erythritol 4-phosphate + CTP + H+ → 4-(cytidine 5'-diphospho)-2-C-methyl-D-erythritol + Diphosphate in the cytosol. 2-C-methyl-D-erythritol 4-phosphate cytidylyltransferase (EC 2.7.7.60), encoded by k141_80_423 or k141_80_424. Rhea 13429, 13430; KEGG R05633; MetaNetX MNXR96807.
- 4-(cytidine 5'-diphospho)-2-C-methyl-D-erythritol + ATP → 2-phospho-4-(cytidine 5'-diphospho)-2-C-methyl-D-erythritol + ADP + H+ in the cytosol. 4-(cytidine 5'-diphospho)-2-C-methyl-D-erythritol kinase (EC 2.7.1.148), encoded by k141_78_22. Rhea 18437, 18438; KEGG R05634; MetaNetX MNXR96558.
- 2-phospho-4-(cytidine 5'-diphospho)-2-C-methyl-D-erythritol → 2-C-methyl-D-erythritol 2,4-cyclodiphosphate + CMP in the cytosol. 2-C-methyl-D-erythritol 2,4-cyclodiphosphate synthase (EC 4.6.1.12), encoded by k141_80_424. Rhea 23864, 23865; KEGG R05637; MetaNetX MNXR101424.
- 2-C-methyl-D-erythritol 2,4-cyclodiphosphate + NADH → 1-hydroxy-2-methyl-2-(E)-butenyl 4-diphosphate + H2O + NAD+ in the cytosol. 2C-methyl-D-erythritol 2,4 cyclodiphosphate dehydratase, encoded by k141_138_68. MetaNetX MNXR101448.
- 1-hydroxy-2-methyl-2-(E)-butenyl 4-diphosphate + H+ + NADH → Dimethylallyl diphosphate + H2O + NAD+ in the cytosol. 1-hydroxy-2-methyl-2-(E)-butenyl 4-diphosphate reductase (dmpp) (EC 1.17.1.2), encoded by k141_129_205 or k141_166_16. MetaNetX MNXR97524.
- Dimethylallyl diphosphate + Isopentenyl diphosphate → Geranyl diphosphate + Diphosphate in the cytosol. Dimethylallyltranstransferase (EC 2.5.1.1), encoded by k141_157_81 or k141_167_73. Rhea 22408, 22409; KEGG R01658; MetaNetX MNXR97512.
- Geranyl diphosphate + Isopentenyl diphosphate → Farnesyl diphosphate + Diphosphate in the cytosol. Geranyltranstransferase (EC 2.5.1.10), encoded by k141_129_344 or k141_157_81 or k141_167_73. Rhea 19361, 19362; KEGG R02003; MetaNetX MNXR99634.
- Farnesyl diphosphate + 5 Isopentenyl diphosphate → All-trans-Octaprenyl diphosphate + 5 Diphosphate in the cytosol. Octaprenyl pyrophosphate synthase (EC 2.5.1.90), encoded by k141_157_81. Rhea 27798, 27799; KEGG R09248; MetaNetX MNXR102153.
- 4-Hydroxybenzoate + All-trans-Octaprenyl diphosphate → 3-Octaprenyl-4-hydroxybenzoate + Diphosphate in the cytosol. Hydroxybenzoate octaprenyltransferase (EC 2.5.1.39), encoded by k141_76_35. Rhea 27782, 27783; KEGG R05615; MetaNetX MNXR100566.
- 3-Octaprenyl-4-hydroxybenzoate + H+ → 2-Octaprenylphenol + CO2 in the cytosol. Octaprenyl-hydroxybenzoate decarboxylase (EC 4.1.1.98), encoded by k141_136_125 or k141_80_431 or k141_94_8 or (k141_136_125 and k141_94_8). Rhea 27778, 27779; KEGG R04986; MetaNetX MNXR102201.
- 2-Octaprenylphenol + 0.5 O2 → 2-Octaprenyl-6-hydroxyphenol in the cytosol. 2-Octaprenylphenol hydroxylase, encoded by k141_94_14. MetaNetX MNXR102203.
- 2-Octaprenylphenol + H+ + NADPH + O2 → 2-Octaprenyl-6-hydroxyphenol + H2O + NADP+ in the cytosol. 2-Octaprenylphenol hydroxylase (NADPH), encoded by k141_80_250.
- Farnesyl diphosphate + 8 Isopentenyl diphosphate + H+ → 8 Diphosphate + Undecaprenyl diphosphate in the cytosol. Undecaprenyl diphosphate synthase (EC 2.5.1.31), encoded by k141_129_344 or (k141_129_344 and k141_157_81). MetaNetX MNXR105043.
- Isopentenyl diphosphate ⇌ Dimethylallyl diphosphate in the cytosol. Isopentenyl-diphosphate D-isomerase (EC 5.3.3.2), encoded by k141_108_88 or k141_80_266. Rhea 23284, 23285; KEGG R01123; MetaNetX MNXR100796.
- 1-hydroxy-2-methyl-2-(E)-butenyl 4-diphosphate + H+ + NADH → H2O + Isopentenyl diphosphate + NAD+ in the cytosol. 1-hydroxy-2-methyl-2-(E)-butenyl 4-diphosphate reductase (ipdp) (EC 1.17.1.2), encoded by k141_129_205 or k141_166_16. MetaNetX MNXR100874.
- 1-deoxy-D-xylulose 5-phosphate + NAD+ + O-Phospho-4-hydroxy-L-threonine → CO2 + 2 H2O + H+ + NADH + Pyridoxine 5'-phosphate + Phosphate in the cytosol. Pyridoxine 5'-phosphate synthase, encoded by k141_129_228 or (k141_129_228 and k141_138_117). MetaNetX MNXR102439.
- O2 + Pyridoxine 5'-phosphate → Hydrogen peroxide + Pyridoxal 5'-phosphate in the cytosol. Pyridoxine 5'-phosphate oxidase (EC 1.4.3.5), encoded by k141_65_11. Rhea 15149, 15150; KEGG R00278; MetaNetX MNXR102438.
- D-Alanine + Pyridoxal 5'-phosphate → Pyridoxamine 5'-phosphate + Pyruvate in the cytosol. D-alanine transaminase, encoded by k141_107_13 or k141_138_104 or (k141_107_13 and k141_138_104). Rhea 28562, 28563; KEGG R01147; MetaNetX MNXR95697.
- H2O + O2 + Pyridoxamine 5'-phosphate → Hydrogen peroxide + Ammonium + Pyridoxal 5'-phosphate in the cytosol. Pyridoxamine 5'-phosphate oxidase (EC 1.4.3.5), encoded by k141_65_11. Rhea 15817, 15818; KEGG R00277; MetaNetX MNXR103355.
- L-Alanine + Pyridoxal 5'-phosphate → Pyridoxamine 5'-phosphate + Pyruvate in the cytosol. Alanine transaminase, encoded by k141_107_13 or k141_138_104 or (k141_107_13 and k141_138_104). Rhea 30023, 30024; MetaNetX MNXR95699.
- H2O + Pyridoxal 5'-phosphate → Phosphate + Pyridoxal in the cytosol. Pyridoxal 5-phosphate phosphatase (EC 3.1.3.74), encoded by k141_167_48 or k141_86_166 or k141_86_82 or k141_94_23. Rhea 20533, 20534; KEGG R00173; MetaNetX MNXR103368.
- ATP + Pyridoxal → ADP + H+ + Pyridoxal 5'-phosphate in the cytosol. Pyridoxal kinase (EC 2.7.1.35), encoded by k141_136_42 or k141_65_9. Rhea 10224, 10225; KEGG R00174; MetaNetX MNXR103361.
- H2O + Pyridoxine 5'-phosphate → Phosphate + Pyridoxine in the cytosol. Pyridoxine 5-phosphate phosphatase (EC 3.1.3.74), encoded by k141_86_166. Rhea 25112, 25113; KEGG R01911; MetaNetX MNXR102440.
- ATP + Pyridoxine → ADP + H+ + Pyridoxine 5'-phosphate in the cytosol. Pyridoxine kinase (EC 2.7.1.35), encoded by k141_136_42 or k141_65_9. Rhea 25108, 25109; KEGG R01909; MetaNetX MNXR103362.
- ATP + L-Cysteine + 1-deoxy-D-xylulose 5-phosphate + L-Tyrosine → 4-Hydroxy-benzyl alcohol + 4-Methyl-5-(2-phosphoethyl)-thiazole + L-Alanine + AMP + CO2 + H2O + H+ + Diphosphate in the cytosol. Thiazole phosphate synthesis, encoded by k141_107_63 or k141_119_12 or k141_138_83 or k141_167_79 or k141_65_52 or (k141_107_63 and k141_138_83) or (k141_107_63 and k141_65_52) or (k141_119_14 and k141_138_83) or (k141_119_14 and k141_167_71) or (k141_119_14 and k141_65_52) or (k141_119_12 and k141_138_83 and k141_167_71) or (k141_119_11 and k141_119_12 and k141_119_14 and k141_138_83 and k141_167_71) or (k141_119_11 and k141_119_12 and k141_119_14 and k141_167_70 and k141_167_71) or (k141_119_11 and k141_119_12 and k141_119_13 and k141_119_14 and k141_138_83 and k141_167_71). MetaNetX MNXR104858.
- 2-Methyl-4-amino-5-hydroxymethylpyrimidine diphosphate + 4-Methyl-5-(2-phosphoethyl)-thiazole + H+ → Diphosphate + Thiamin monophosphate in the cytosol. Thiamine-phosphate diphosphorylase (EC 2.5.1.3), encoded by k141_111_151 or k141_119_15. Rhea 22328, 22329; KEGG R03223; MetaNetX MNXR104908.
- ATP + Thiamin monophosphate → ADP + Thiamine diphosphate in the cytosol. Thiamine-phosphate kinase (EC 2.7.4.16), encoded by k141_167_71 or k141_167_79. Rhea 15913, 15914; KEGG R00617; MetaNetX MNXR104907.
- H2O + Thiamine diphosphate → H+ + Phosphate + Thiamin monophosphate in the cytosol. Thiamin pyrophosphatase (EC 3.6.1.-, 3.6.1.15), encoded by k141_80_195 or k141_90_108. Rhea 27998, 27999; KEGG R00615; MetaNetX MNXR104756.
- L-Cysteine + Dethiobiotin ⇌ L-Alanine + Biotin + 2 H+ in the cytosol. Biotin synthase (ala-L producing), encoded by k141_86_231. MetaNetX MNXR96341.
- Dethiobiotin + 2 Sulfur ⇌ Biotin + Hydrogen sulfide in the cytosol. Biotin synthase (EC 2.8.1.6), encoded by k141_86_231. MetaNetX MNXR138148.
- 2-Oxoglutarate + H+ + Isochorismate → 2-succinyl-5-enolpyruvyl-6-hydroxy-3-cyclohexene-1-carboxylate + CO2 in the cytosol. 2-succinyl-5-enolpyruvyl-6-hydroxy-3-cyclohexene-1-carboxylate synthase (EC 2.2.1.9), encoded by k141_136_169. Rhea 25593, 25594; KEGG R08165; MetaNetX MNXR104329.
- 2-succinyl-5-enolpyruvyl-6-hydroxy-3-cyclohexene-1-carboxylate → 2-Succinyl-6-hydroxy-2,4-cyclohexadiene-1-carboxylate + Pyruvate in the cytosol. 2-succinyl-6-hydroxy-2,4-cyclohexadiene 1-carboxylate synthase (EC 4.2.99.20), encoded by k141_136_169 or k141_136_170. Rhea 25597, 25598; KEGG R08166; MetaNetX MNXR111742.
- H2O + O-Phospho-4-hydroxy-L-threonine → 4-Hydroxy-L-threonine + Phosphate in the cytosol. 4-Hydroxy-L-threonine synthase (EC 4.2.3.1), encoded by k141_129_181. Rhea 30659, 30660; KEGG R05086; MetaNetX MNXR95024.
- 4-Hydroxy-L-threonine + ATP → ADP + H+ + O-Phospho-4-hydroxy-L-threonine in the cytosol. 4-Hydroxy-L-threonine kinase (EC 2.7.1), encoded by k141_129_180. Rhea 28787, 28788; MetaNetX MNXR95023.
- Chorismate + L-Glutamine → 4-amino-4-deoxychorismate + L-Glutamate in the cytosol. 4-amino-4-deoxychorismate synthase (EC 2.6.1.85), encoded by k141_30_173 or k141_65_181 or (k141_30_173 and k141_65_181). Rhea 11672, 11673; KEGG R01716; MetaNetX MNXR95440.
- 4-amino-4-deoxychorismate → 4-Aminobenzoate + H+ + Pyruvate in the cytosol. 4-aminobenzoate synthase (EC 4.1.3.38), encoded by k141_30_173 or k141_65_181 or k141_76_34 or k141_90_70 or k141_90_71. Rhea 16201, 16202; KEGG R05553; MetaNetX MNXR95436.
- Adenosyl cobinamide + ATP → Adenosyl cobinamide phosphate + ADP + H+ in the cytosol. Adenosyl cobinamide kinase (EC 2.7.1.156), encoded by k141_111_236 or k141_90_80. KEGG R05221; MetaNetX MNXR95465.
- 5-amino-1-(5-phospho-D-ribosyl)imidazole + H2O + NAD+ → 4-Amino-2-methyl-5-phosphomethylpyrimidine + 2 Formate + 3 H+ + NADH in the cytosol. 4-amino-2-methyl-5-phosphomethylpyrimidine synthetase, encoded by k141_119_16. MetaNetX MNXR142626.
- 4-Amino-2-methyl-5-phosphomethylpyrimidine + ATP → 2-Methyl-4-amino-5-hydroxymethylpyrimidine diphosphate + ADP in the cytosol. Phosphomethylpyrimidine kinase (EC 2.7.4.7), encoded by k141_111_151. MetaNetX MNXR143305.
- 2-Methyl-4-amino-5-hydroxymethylpyrimidine diphosphate + H2O → 4-Amino-2-methyl-5-phosphomethylpyrimidine + H+ + Phosphate in the cytosol. 2-Methyl-4-amino-5-hydroxymethylpyrimidine diphosphatase, encoded by k141_167_48 or k141_90_108. MetaNetX MNXR142616.
- L-Aspartate + H+ → Beta-Alanine + CO2 in the cytosol. Aspartate 1-decarboxylase (EC 4.1.1.11, 4.1.1.15), encoded by k141_129_303 or k141_4_1. Rhea 19497, 19498; KEGG R00489; MetaNetX MNXR96077.
- Beta-Alanine + ATP + (R)-Pantoate → AMP + H+ + (R)-Pantothenate + Diphosphate in the cytosol. Pantothenate synthase (EC 6.3.2.1), encoded by k141_129_306. Rhea 10912, 10913; KEGG R02473; MetaNetX MNXR102345.
- ATP + (R)-Pantothenate → D-4'-Phosphopantothenate + ADP + H+ in the cytosol. Pantothenate kinase (EC 2.7.1.33), encoded by k141_114_3. Rhea 16373, 16374; KEGG R03018; MetaNetX MNXR103050.
- D-4'-Phosphopantothenate + CTP + L-Cysteine → N-((R)-4-Phosphopantothenoyl)-L-cysteine + CMP + H+ + Diphosphate in the cytosol. Phosphopantothenate-cysteine ligase (EC 6.3.2.5), encoded by k141_108_57. Rhea 19397, 19398; KEGG R04231; MetaNetX MNXR103119.
- N-((R)-4-Phosphopantothenoyl)-L-cysteine + H+ → CO2 + Pantetheine 4'-phosphate in the cytosol. Phosphopantothenoylcysteine decarboxylase (EC 4.1.1.36), encoded by k141_108_57. Rhea 16793, 16794; KEGG R03269; MetaNetX MNXR103098.
- ATP + H+ + Pantetheine 4'-phosphate → Dephospho-CoA + Diphosphate in the cytosol. Pantetheine-phosphate adenylyltransferase (EC 2.7.7.3), encoded by k141_108_62. Rhea 19801, 19802; KEGG R03035; MetaNetX MNXR95892.
- ATP + Dephospho-CoA → ADP + CoA + H+ in the cytosol. Dephospho-CoA kinase (EC 2.7.1.24), encoded by k141_129_276. Rhea 18245, 18246; KEGG R00130; MetaNetX MNXR97762.
- L-Aspartate + Ubiquinone-8 → H+ + Iminoaspartate + Ubiquinol-8 in the cytosol. L-aspartate oxidase, encoded by k141_138_127. Rhea 28683, 28684; MetaNetX MNXR96091.
- L-Aspartate + Fumarate → H+ + Iminoaspartate + Succinate in the cytosol. L-aspartate oxidase (EC 1.5.99), encoded by k141_138_127. Rhea 30043, 30044; MetaNetX MNXR96093.
- L-Aspartate + O2 → Hydrogen peroxide + H+ + Iminoaspartate in the cytosol. L-aspartate oxidase (EC 1.4.3.16), encoded by k141_138_127. Rhea 25876, 25877; KEGG R00481; MetaNetX MNXR96094.
- S-Adenosyl-L-methionine + Dethiobiotin + Sulfur → Biotin + 5'-Deoxyadenosine + H+ + L-Methionine in the cytosol. Biotin synthase (EC 2.8.1.6), encoded by k141_86_231. MetaNetX MNXR138149.
- Chorismate → 4-Hydroxybenzoate + Pyruvate in the cytosol. Chorismate pyruvate lyase (EC 4.1.3.40), encoded by k141_76_34 or k141_90_70. Rhea 16505, 16506; KEGG R01302; MetaNetX MNXR96711.
- ATP + Cob-I-yrinate-a-c-diamide + H+ ⇌ Adenosyl-cobyrinate-a-c-diamide + Inorganic triphosphate in the cytosol. Cob I yrinate a c diamide adenosyltransferase 1, encoded by k141_28_39. MetaNetX MNXR96816.
- ATP + Cob-I-yrinate-a-c-diamide + H2O → Adenosyl-cobyrinate-a-c-diamide + Phosphate + Diphosphate in the cytosol. Cob I yrinate a c diamide adenosyltransferase 2, encoded by k141_138_7. MetaNetX MNXR96817.
- D-Ribulose 5-phosphate → 3,4-dihydroxy-2-butanone 4-phosphate + Formate in the cytosol. 3,4-Dihydroxy-2-butanone-4-phosphate synthase (EC 4.1.99.12), encoded by k141_28_48 or k141_80_79. KEGG R07281; MetaNetX MNXR97178.
- 4-(1-D-Ribitylamino)-5-aminouracil + 3,4-dihydroxy-2-butanone 4-phosphate → 6,7-Dimethyl-8-(1-D-ribityl)lumazine + 2 H2O + Phosphate in the cytosol. Riboflavin synthase (EC 2.5.1.78, 2.5.1.9), encoded by k141_167_81 or k141_65_36 or (k141_167_81 and k141_65_36). KEGG R04457; MetaNetX MNXR97501.
- 2 6,7-Dimethyl-8-(1-D-ribityl)lumazine → 4-(1-D-Ribitylamino)-5-aminouracil + Riboflavin C17H20N4O6 in the cytosol. Riboflavin synthase (EC 2.5.1.9), encoded by k141_167_81 or k141_65_36 or (k141_167_81 and k141_65_36). Rhea 20772, 20773; KEGG R00066; MetaNetX MNXR103430.
- H+ + NADPH + Riboflavin C17H20N4O6 → NADP+ + Reduced riboflavin in the cytosol. Flavin reductase (EC 1.5.1.30, 1.5.1.41), encoded by k141_94_7 or (k141_80_405 and k141_80_406). Rhea 19377, 19378; KEGG R05707; MetaNetX MNXR99601.
- H+ + NADH + Riboflavin C17H20N4O6 → NAD+ + Reduced riboflavin in the cytosol. Flavin reductase (NAD) (EC 1.5.1.36, 1.5.1.41), encoded by k141_44_40 or k141_94_7. Rhea 31455, 31456; KEGG R09750; MetaNetX MNXR99602.
- ATP + Riboflavin C17H20N4O6 → ADP + FMN C17H19N4O9P + H+ in the cytosol. Riboflavin kinase (EC 2.7.1.26), encoded by k141_129_201. Rhea 14357, 14358; KEGG R00549; MetaNetX MNXR103429.
- ATP + FMN C17H19N4O9P + H+ → FAD + Diphosphate in the cytosol. FMN adenylyltransferase (EC 2.7.7.2), encoded by k141_129_201. Rhea 17237, 17238; KEGG R00161; MetaNetX MNXR95501.
- FMN C17H19N4O9P + H+ + NADH → Reduced FMN + NAD+ in the cytosol. FMN reductase (EC 1.5.1.-, 1.5.1.36, 1.5.1.39, 1.5.1.41, 1.5.1.42), encoded by k141_103_71 or k141_44_40 or k141_79_55 or k141_94_7. Rhea 21620, 21621; KEGG R05705; MetaNetX MNXR99607.
- FMN C17H19N4O9P + H+ + NADPH → Reduced FMN + NADP+ in the cytosol. FMN reductase (EC 1.5.1.-, 1.5.1.38, 1.5.1.39), encoded by k141_103_71 or k141_94_7 or (k141_80_405 and k141_80_406). Rhea 21624, 21625; KEGG R05706; MetaNetX MNXR99597.
- 2,3-dihydroxybenzoylserine + H2O → 2,3-Dihydroxybenzoate + L-Serine in the cytosol. 2,3-dihydroxybenzoylserine hydrolase, no gene assigned. MetaNetX MNXR97370.
- 2,3-Dihydro-2,3-dihydroxybenzoate + NAD+ ⇌ 2,3-Dihydroxybenzoate + H+ + NADH in the cytosol. 2,3-dihydro-2,3-dihydroxybenzoate dehydrogenase (EC 1.3.1.28), encoded by k141_86_15 or k141_90_67. Rhea 23824, 23825; KEGG R01505; MetaNetX MNXR97368.
- 2,3-Dihydroxybenzoate + ATP + H+ → (2,3-Dihydroxybenzoyl)adenylate + Diphosphate in the cytosol. 2,3-dihydroxybenzoate adenylate synthase (EC 2.7.7.58), encoded by k141_86_13. Rhea 20229, 20230; KEGG R01504; MetaNetX MNXR97369.
- 3 (2,3-Dihydroxybenzoyl)adenylate + 3 L-seryl-AMP → 6 AMP + Enterochelin + 10 H+ in the cytosol. Enterochelin synthase, encoded by k141_86_1. Rhea 28566, 28567; MetaNetX MNXR97933.
- ATP + H+ + L-Serine ⇌ Diphosphate + L-seryl-AMP in the cytosol. (L-seryl)adenylate synthase, encoded by k141_86_5. Rhea 28570, 28571; MetaNetX MNXR104332.
- Dihydromonapterin + H+ + NADPH → NADP+ + Tetrahydromonapterin in the cytosol. Dihydromonapterin reductase, encoded by k141_125_24. MetaNetX MNXR97405.
- 2 S-Adenosyl-L-methionine + Dethiobiotin + Sulfur → Biotin + 2 5'-Deoxyadenosine + 2 L-Methionine in the cytosol. DTBTST, encoded by k141_86_231.
- ATP + 1-deoxy-D-xylulose → ADP + 1-deoxy-D-xylulose 5-phosphate + H+ in the cytosol. 1-Deoxy-D-xylulose kinase (EC 2.7.1), encoded by k141_150_39. Rhea 27990, 27991; MetaNetX MNXR97832.
- D-Erythrose 4-phosphate + H2O + NAD+ ⇌ 4-Phospho-D-erythronate + 2 H+ + NADH in the cytosol. Erythrose 4-phosphate dehydrogenase (EC 1.2.1.72), encoded by k141_65_149 or k141_80_226. Rhea 12056, 12057; KEGG R01825; MetaNetX MNXR97842.
- 4-Phospho-D-erythronate + NAD+ ⇌ H+ + NADH + 2-Oxo-3-hydroxy-4-phosphobutanoate in the cytosol. Erythronate 4-phosphate (4per) dehydrogenase (EC 1.1.1.290), encoded by k141_136_116 or k141_80_244. Rhea 18829, 18830; KEGG R04210; MetaNetX MNXR102495.
- FAD + H+ + NADH → FADH2 + NAD+ in the cytosol. FAD reductase (EC 1.5.1.36, 1.5.1.37, 1.5.1.45), encoded by k141_94_7. Rhea 30147, 30148; KEGG R09748; MetaNetX MNXR99215.
- FAD + H+ + NADPH → FADH2 + NADP+ in the cytosol. FAD reductase (EC 1.5.1.30, 1.5.1.45), encoded by k141_80_405 and k141_80_406. Rhea 30151, 30152; KEGG R09520; MetaNetX MNXR99216.
- ATP + GDP → AMP + H+ + Guanosine 3',5'-bis(diphosphate) in the cytosol. GDP diphosphokinase (EC 2.7.6.5), encoded by k141_108_26 or k141_80_384. Rhea 28098, 28099; MetaNetX MNXR100088.
- H2O + Guanosine 3',5'-bis(diphosphate) → GDP + Diphosphate in the cytosol. Guanosine-3',5'-bis(diphosphate) 3'-diphosphatase (EC 3.1.7.2), encoded by k141_108_26 or k141_80_385. Rhea 14253, 14254; KEGG R00336; MetaNetX MNXR103109.
- Reduced glutathione + H2O → Cys Gly + L-Glutamate in the periplasm. Glutathione hydralase (periplasmic) (EC 3.4.19.13), encoded by k141_30_89. Rhea 28807, 28808; KEGG R00494; MetaNetX MNXR100136.
- GTP + H2O → 2-Amino-4-hydroxy-6-(erythro-1,2,3-trihydroxypropyl)dihydropteridine triphosphate + Formate + H+ in the cytosol. GTP cyclohydrolase I (EC 3.5.4.16), encoded by k141_111_99 or k141_129_314. Rhea 17473, 17474; KEGG R00424; MetaNetX MNXR100453.
- 2-Amino-4-hydroxy-6-(erythro-1,2,3-trihydroxypropyl)dihydropteridine triphosphate + H2O → Dihydroneopterin monophosphate + H+ + Diphosphate in the cytosol. Dihydroneopterin triphosphate pyrophosphatase (EC 3.6.1.67), encoded by k141_129_273 or k141_167_12 or k141_65_130 or k141_65_237 or k141_80_341 or k141_94_27. Rhea 25302, 25303; KEGG R04638; MetaNetX MNXR97680.
- Dihydroneopterin monophosphate + H2O → Dihydroneopterin + Phosphate in the cytosol. Dihydroneopterin monophosphate dephosphorylase (EC 3.6.1.-), encoded by k141_167_113 or k141_167_12 or k141_30_28 or k141_65_237 or k141_80_341 or k141_94_27. Rhea 25306, 25307; KEGG R04621; MetaNetX MNXR126238.
- Dihydroneopterin ⇌ 6-hydroxymethyl dihydropterin + Glycolaldehyde in the cytosol. Dihydroneopterin aldolase reversible (EC 4.1.2.25), encoded by k141_79_81 or k141_80_68. Rhea 10540, 10541; KEGG R03504; MetaNetX MNXR125603.
- 6-hydroxymethyl dihydropterin + ATP → 6-hydroxymethyl-dihydropterin pyrophosphate + AMP + H+ in the cytosol. 6-hydroxymethyl-dihydropterin pyrophosphokinase (EC 2.7.6.3), encoded by k141_129_314 or k141_157_91. Rhea 11412, 11413; KEGG R03503; MetaNetX MNXR100694.
- GTP + 3 H2O → 2,5-Diamino-6-(ribosylamino)-4-(3H)-pyrimidinone 5'-phosphate + Formate + 2 H+ + Diphosphate in the cytosol. GTP cyclohydrolase II (25drapp) (EC 3.5.4.25), encoded by k141_28_48 or k141_80_79. Rhea 23704, 23705; KEGG R00425; MetaNetX MNXR100455.
- 2,5-Diamino-6-(ribosylamino)-4-(3H)-pyrimidinone 5'-phosphate + H2O + H+ → 5-Amino-6-(5'-phosphoribosylamino)uracil + Ammonium in the cytosol. Diaminohydroxyphosphoribosylaminopryrimidine deaminase (25drapp) (EC 3.5.4.26), encoded by k141_167_82. Rhea 21868, 21869; KEGG R03459; MetaNetX MNXR97435.
- 5-Amino-6-(5'-phosphoribosylamino)uracil + H+ + NADPH → 5-Amino-6-(5'-phosphoribitylamino)uracil + NADP+ in the cytosol. 5-amino-6-(5-phosphoribosylamino)uracil reductase (EC 1.1.1.193), encoded by k141_167_82. Rhea 17845, 17846; KEGG R03458; MetaNetX MNXR95898.
- 5-Amino-6-(5'-phosphoribitylamino)uracil + H2O → 4-(1-D-Ribitylamino)-5-aminouracil + Phosphate in the cytosol. Pyrimidine phosphatase (EC 3.1.3.-, 3.1.3.104), encoded by k141_107_43 or k141_167_81 or k141_76_5 or k141_94_37. Rhea 25197, 25198; KEGG R07280; MetaNetX MNXR96145.
- ATP + GTP → AMP + Guanosine 3'-diphosphate 5'-triphosphate + H+ in the cytosol. GTP diphosphokinase (EC 2.7.6.5), encoded by k141_108_26 or k141_80_384. Rhea 22088, 22089; KEGG R00429; MetaNetX MNXR100457.
- Guanosine 3'-diphosphate 5'-triphosphate + H2O → GTP + Diphosphate in the cytosol. Guanosine 3'-diphosphate 5'-triphosphate 3'-diphosphatase (EC 3.1.7.2), encoded by k141_108_26 or k141_80_385. Rhea 33055, 33056; MetaNetX MNXR100094.
- Guanosine 3'-diphosphate 5'-triphosphate + H2O → H+ + Phosphate + Guanosine 3',5'-bis(diphosphate) in the cytosol. Guanosine-5'-triphosphate,3'-diphosphate diphosphatase (EC 3.6.1.11, 3.6.1.40), encoded by k141_104_19 or k141_138_51. Rhea 13073, 13074; KEGG R03409; MetaNetX MNXR100099.
- 4-Methyl-5-(2-hydroxyethyl)-thiazole + ATP → 4-Methyl-5-(2-phosphoethyl)-thiazole + ADP + H+ in the cytosol. Hydroxyethylthiazole kinase (EC 2.7.1.50), encoded by k141_111_150 or k141_167_70. Rhea 24212, 24213; KEGG R04448; MetaNetX MNXR100611.
- 4-Amino-5-hydroxymethyl-2-methylpyrimidine + ATP → 4-Amino-2-methyl-5-phosphomethylpyrimidine + ADP + H+ in the cytosol. Hydroxymethylpyrimidine kinase (ATP) (EC 2.7.1.49), encoded by k141_111_151 or k141_136_42 or k141_136_47 or k141_65_9. MetaNetX MNXR143164.
- Chorismate ⇌ Isochorismate in the cytosol. Isochorismate synthase (EC 5.4.4.2), encoded by k141_136_168 or k141_86_12. Rhea 18985, 18986; KEGG R01717; MetaNetX MNXR100784.
- H2O + Isochorismate → 2,3-Dihydro-2,3-dihydroxybenzoate + Pyruvate in the cytosol. Isochorismatase (EC 3.3.2.1), encoded by k141_86_14. Rhea 11112, 11113; KEGG R03037; MetaNetX MNXR100785.
- ATP + Lipoate + H+ → Lipoyl-AMP + Diphosphate in the cytosol. Lipoate-ATP adenylate transferase (EC 2.7.7.63, 6.3.1.20), encoded by k141_129_157. Rhea 12913, 12914; KEGG R07770; MetaNetX MNXR101081.
- Lipoyl-AMP → AMP + Lipoate (protein bound) in the cytosol. Lipoyl-adenylate protein ligase, encoded by k141_129_157. MetaNetX MNXR101080.
- ATP + L-Threonine → ADP + H+ + L-Threonine O-3-phosphate in the cytosol. L threonine kinase (EC 2.7.1.177), encoded by k141_129_159. Rhea 33707, 33708; KEGG R06531; MetaNetX MNXR101251.
- H+ + L-Threonine O-3-phosphate → D-1-Aminopropan-2-ol O-phosphate + CO2 in the cytosol. L threonine phosphate decarboxylase (EC 4.1.1.81), encoded by k141_111_223. Rhea 11492, 11493; KEGG R06530; MetaNetX MNXR104843.
- 3-Methyl-2-oxobutanoate + H2O + 5,10-Methylenetetrahydrofolate → 2-Dehydropantoate + 5,6,7,8-Tetrahydrofolate in the cytosol. 3-methyl-2-oxobutanoate hydroxymethyltransferase (EC 2.1.2.11), encoded by k141_129_307. Rhea 11824, 11825; KEGG R01226; MetaNetX MNXR101702.
- 2-Dehydropantoate + H+ + NADPH → NADP+ + (R)-Pantoate in the cytosol. 2-dehydropantoate 2-reductase (EC 1.1.1.169), encoded by k141_104_23 or k141_167_69. Rhea 16233, 16234; KEGG R02472; MetaNetX MNXR97779.
- H2O + NAD+ → AMP + 2 H+ + NMN in the cytosol. NAD diphosphatase (EC 3.6.1.22, 3.6.1.9), encoded by k141_119_18 or k141_136_49. Rhea 11800, 11801; KEGG R00103; MetaNetX MNXR101861.
- ATP + H+ + NMN → NAD+ + Diphosphate in the cytosol. Nicotinamide-nucleotide adenylyltransferase (EC 2.7.7.1, 2.7.7.18), encoded by k141_129_161 or k141_86_57. Rhea 21360, 21361; KEGG R00137; MetaNetX MNXR95841.
- H2O + NMN → Ammonium + Nicotinate D-ribonucleotide in the cytosol. Nicotinamide-nucleotide amidase (EC 3.5.1.42), encoded by k141_80_471. Rhea 12400, 12401; KEGG R02322; MetaNetX MNXR101969.
- H2O + NMN → H+ + Nicotinamide + Alpha-D-Ribose 5-phosphate in the cytosol. NMN nucleosidase (EC 3.2.2.14), encoded by k141_86_69. MetaNetX MNXR101971.
- H2O + Nicotinamide → Nicotinate + Ammonium in the cytosol. Nicotinamidase (EC 3.5.1.19), encoded by k141_103_13 or k141_65_138. Rhea 14545, 14546; KEGG R01268; MetaNetX MNXR101977.
- ATP + H2O + Nicotinate + 5-Phospho-alpha-D-ribose 1-diphosphate → ADP + Nicotinate D-ribonucleotide + Phosphate + Diphosphate in the cytosol. Nicotinic acid mononucleotide pyrophosphorylase (EC 6.3.4.21), encoded by k141_166_36. Rhea 36163, 36164; KEGG R01724; MetaNetX MNXR101909.
- ATP + NAD+ → ADP + H+ + NADP+ in the cytosol. NAD kinase (EC 2.7.1.23), encoded by k141_83_36. Rhea 18629, 18630; KEGG R00104; MetaNetX MNXR101882.
- ATP + Deamino-NAD+ + Ammonium → AMP + H+ + NAD+ + Diphosphate in the cytosol. NAD synthase (nh3) (EC 6.3.1.5, 6.3.5.1), encoded by k141_65_111. Rhea 21188, 21189; KEGG R00189; MetaNetX MNXR101897.
- H2O + NMN → Phosphate + N Ribosylnicotinamide in the extracellular space. Nmn hydrolysis (EC 3.1.3.-, 3.1.3.5), encoded by k141_80_404. Rhea 30815, 30816; KEGG R02323; MetaNetX MNXR101970.
- ATP + Pyridoxamine → ADP + H+ + Pyridoxamine 5'-phosphate in the cytosol. Pyridoxamine kinase (EC 2.7.1.35), encoded by k141_136_42 or k141_65_9. Rhea 25104, 25105; KEGG R02493; MetaNetX MNXR103357.
- ATP + N Ribosylnicotinamide → ADP + H+ + NMN in the cytosol. Ribosylnicotinamide kinase (EC 2.7.1.22), encoded by k141_129_161. Rhea 14017, 14018; KEGG R02324; MetaNetX MNXR104069.
- ATP + Thiamin → ADP + H+ + Thiamin monophosphate in the cytosol. Thiamine kinase (EC 2.7.1.89), encoded by k141_90_80. MetaNetX MNXR138875.
- S-Adenosyl-L-methionine + NADPH + L-Tyrosine → P-Cresol + 5'-Deoxyadenosine + Dehydroglycine + H+ + L-Methionine + NADP+ in the cytosol. Tyrosine lyase (EC 4.1.99.19), encoded by k141_119_12. Rhea 26361, 26362; MetaNetX MNXR104993.
- FADH2 + 2 Iron (Fe3+) → FAD + 2 Fe2+ + 2 H+ in the cytosol. Fe(III) reduction, encoded by k141_94_7. Rhea 30155, 30156; MetaNetX MNXR99524.
- [3Fe-4S] damaged iron-sulfur cluster + Fe2+ → [4Fe-4S] iron-sulfur cluster in the cytosol. Iron-sulfur cluster repair, encoded by k141_145_7. MetaNetX MNXR99587.
- 2 [4Fe-4S] iron-sulfur cluster + Hydrogen peroxide + 2 H+ → 2 [3Fe-4S] damaged iron-sulfur cluster + 2 Iron (Fe3+) + 2 H2O in the cytosol. Iron-sulfur cluster damage (peroxide, spontaneous), spontaneous (no gene). MetaNetX MNXR99585.